NAD metabolism in Enterococcus faecium UAA951
Subsystem of AGORA2 Enterococcus faecium UAA951, a genome-scale metabolic model of Enterococcus faecium UAA951, version 2.01. It holds 10 reactions and 8 genes.

- ATP + Nicotinamide adenine dinucleotide -> ADP + proton + Nicotinamide adenine dinucleotide phosphate in the cytosol. NAD Kinase (EC 2.7.1.23), encoded by U9I_RS14990.
- dTTP + Nicotinamide adenine dinucleotide -> dTDP + proton + Nicotinamide adenine dinucleotide phosphate in the cytosol. NAD kinase (dTTP) (EC 2.7.1.23), encoded by U9I_RS14990.
- Hydrogen peroxide + proton + Nicotinamide adenine dinucleotide - reduced -> 2 Water + Nicotinamide adenine dinucleotide in the cytosol. NADH peroxidase, encoded by U9I_RS03755.
- hydrogenphosphate + N-Ribosylnicotinamide <-> proton + Nicotinamide + alpha-D-Ribose 1-phosphate in the cytosol. Purine-Nucleoside Phosphorylase (EC 2.4.2.-, 2.4.2.1), encoded by U9I_RS04850 or U9I_RS04855.
- Water + Nicotinamide -> Nicotinate + Ammonium in the cytosol. nicotinamidase (EC 3.5.1.19), encoded by U9I_RS14200.
- proton + Nicotinate + 5-Phospho-alpha-D-ribose 1-diphosphate -> Nicotinate D-ribonucleotide + Diphosphate in the cytosol. NAPRTase (EC 2.4.2.11), encoded by U9I_RS15325.
- ATP + proton + Nicotinate D-ribonucleotide -> Deamino-NAD+ + Diphosphate in the cytosol. Nicotinate-Nucleotide Adenylyltransferase (EC 2.7.7.1, 2.7.7.18), encoded by 1158543.3.2211_4.peg.
- ATP + Deamino-NAD+ + Ammonium -> AMP + proton + Nicotinamide adenine dinucleotide + Diphosphate in the cytosol. NAD synthase (nh3) (EC 6.3.1.5, 6.3.5.1), encoded by 1158543.3.133.peg.
- 5,6-Dimethylbenzimidazole + Nicotinate D-ribonucleotide -> N1-(5-Phospho-alpha-D-ribosyl)-5,6-dimethylbenzimidazole + proton + Nicotinate in the cytosol. Nicotinate-nucleotide dimethylbenzimidazole phosphoribosyltransferase (EC 2.4.2.21), no gene assigned.
- proton + Nicotinate + alpha-D-Ribose 1-phosphate <-> Nicotinate D-ribonucleoside + hydrogenphosphate in the cytosol. nucleotide phosphatase (EC 2.4.2.1), encoded by U9I_RS04850 or U9I_RS04855.